Terpenoid backbone biosynthesis in Escherichia coli KTE96
Subsystem of AGORA2 Escherichia coli KTE96, a genome-scale metabolic model of Escherichia coli KTE96, version 2.01. It holds 15 reactions and 9 genes.

1. 1-deoxy-D-xylulose 5-phosphate synthase, EC 4.1.3.37
   Glyceraldehyde 3-phosphate + H+ + Pyruvate → CO2 + 1-deoxy-D-xylulose 5-phosphate  (cytosol)
   Genes: 1182697.3.2915.peg

2. 1-deoxy-D-xylulose reductoisomerase, reversible, EC 1.1.1.267
   1-deoxy-D-xylulose 5-phosphate + H+ + NADPH ⇌ 2-C-methyl-D-erythritol 4-phosphate + NADP+  (cytosol)
   Genes: A1WG_RS08405

3. 2-C-methyl-D-erythritol 4-phosphate cytidylyltransferase, EC 2.7.7.60
   2-C-methyl-D-erythritol 4-phosphate + CTP + H+ → 4-(cytidine 5-diphospho)-2-C-methyl-D-erythritol + Diphosphate  (cytosol)
   Genes: A1WG_RS17555

4. 4-(cytidine 5-diphospho)-2-C-methyl-D-erythritol kinase, EC 2.7.1.148
   4-(cytidine 5-diphospho)-2-C-methyl-D-erythritol + ATP → 2-phospho-4-(cytidine 5-diphospho)-2-C-methyl-D-erythritol + ADP + H+  (cytosol)
   Genes: A1WG_RS00770

5. 2-C-methyl-D-erythritol 2,4-cyclodiphosphate synthase, EC 4.6.1.12
   2-phospho-4-(cytidine 5-diphospho)-2-C-methyl-D-erythritol → 2-C-methyl-D-erythritol 2,4-cyclodiphosphate + CMP  (cytosol)
   Genes: A1WG_RS17560

6. 2C-methyl-D-erythritol 2,4 cyclodiphosphate dehydratase, EC 1.17.7.1
   2-C-methyl-D-erythritol 2,4-cyclodiphosphate + NADH → 1-hydroxy-2-methyl-2-(E)-butenyl 4-diphosphate + H2O + NAD+  (cytosol)
   Genes: A1WG_RS18500

7. 1-hydroxy-2-methyl-2-(E)-butenyl 4-diphosphate reductase (dmpp), EC 1.17.1.2
   1-hydroxy-2-methyl-2-(E)-butenyl 4-diphosphate + H+ + NADH → Dimethylallyl diphosphate + H2O + NAD+  (cytosol)
   Genes: A1WG_RS09095

8. 4-hydroxy-3-methylbut-2-enyl diphosphate reductase (NADP), reversible, EC 1.17.1.2
   1-hydroxy-2-methyl-2-(E)-butenyl 4-diphosphate + H+ + NADPH ⇌ Dimethylallyl diphosphate + H2O + NADP+  (cytosol)
   Genes: A1WG_RS09095

9. 1-hydroxy-2-methyl-2-(E)-butenyl 4-diphosphate reductase (ipdp), EC 1.17.1.2
   1-hydroxy-2-methyl-2-(E)-butenyl 4-diphosphate + H+ + NADH → H2O + Isopentenyl diphosphate + NAD+  (cytosol)
   Genes: A1WG_RS09095

10. geranylgeranyltranstransferase, EC 2.5.1.81
   2-trans,6-trans,10-trans-geranylgeranyl diphosphate(3-) + Isopentenyl diphosphate → all-trans-Pentaprenyl diphosphate + Diphosphate  (cytosol)
   Genes: A1WG_RS15400

11. trans-pentaprenyltranstransferase, EC 2.5.1.90
   Isopentenyl diphosphate + all-trans-Pentaprenyl diphosphate → all-trans-Hexaprenyl diphosphate + Diphosphate  (cytosol)
   Genes: A1WG_RS15400

12. trans-hexaprenyltranstransferase, EC 2.5.1.30
   all-trans-Hexaprenyl diphosphate + Isopentenyl diphosphate → all-trans-Heptaprenyl diphosphate + Diphosphate  (cytosol)
   Genes: A1WG_RS15400

13. all-trans-Heptaprenyltransferase, EC 2.5.1.90
   all-trans-Heptaprenyl diphosphate + Isopentenyl diphosphate → all-trans-Octaprenyl diphosphate + Diphosphate  (cytosol)
   Genes: A1WG_RS15400

14. isopentenyl-diphosphateNAD(P)+ oxidoreductase, EC 1.17.1.2
   1-hydroxy-2-methyl-2-(E)-butenyl 4-diphosphate + H+ + NADPH → H2O + Isopentenyl diphosphate + NADP+  (cytosol)
   Genes: A1WG_RS09095

15. solanesyl-diphosphate:4-hydroxybenzoate nonaprenyltransferase
   4-hydroxybenzoate + all-trans-Nonaprenyl diphosphate; solanesyl diphosphate ⇌ Nonaprenyl-4-hydroxybenzoate + Diphosphate  (cytosol)
   Genes: A1WG_RS10715

Genes: A1WG_RS00770, A1WG_RS09095, A1WG_RS08405, 1182697.3.2915.peg, A1WG_RS15400, A1WG_RS18500, A1WG_RS17560, A1WG_RS17555, A1WG_RS10715